Skeletal Muscle ['T3(81385)'] (ACabbia/tissueModels-distance): R Group Synthesis
Organism: an organism or community that the file does not name
3 reactions.
The model file names no subsystems; reactions are grouped by the subsystem or pathway that their identifiers have in BiGG, VMH, KEGG or MetaCyc, so a group may be only a fragment of its pathway.

1. R group to palmitate conversion (ARTPLM3m)
   fatty acyl-CoA ⇌ 4 H+ + palmitoyl-CoA(4-)  (mitochondrion)

2. R group artificial flux (C16:1) (ARTFR12)
   FADH2(2-) [mitochondrion] + 4 H+ [mitochondrion] + (E)-hexadec-2-enoyl-CoA(4-) [cytoplasm] → fatty acyl-CoA [cytoplasm] + FAD [mitochondrion]

3. R group to palmitate conversion (ARTPLM3)
   fatty acyl-CoA ⇌ 4 H+ + palmitoyl-CoA(4-)  (cytoplasm)